KBase model GCF_001013905.1: Glutathione metabolism
Organism: Streptomyces leeuwenhoekii
3 reactions and 9 genes.
The model file names no subsystems; reactions are grouped by the subsystem or pathway that their identifiers have in BiGG, VMH, KEGG or MetaCyc, so a group may be only a fragment of its pathway.

- H2O2 + 2 GSH -> 2 H2O + Oxidized glutathione in the cytosol. Glutathione:hydrogen-peroxide oxidoreductase (EC 1.11.1.9), encoded by ABM27_RS21350.
- H2O + GSH <-> L-Glutamate + Cys-Gly in the cytosol. glutathione gamma-glutamylaminopeptidase (EC 2.3.2.2, 3.4.19.13), encoded by ABM27_RS07985 and ABM27_RS07835.
- H2O + Cys-Gly <-> Glycine + L-Cysteine in the cytosol. L-cysteinylglycine dipeptidase (EC 3.4.11.1, 3.4.11.2, 3.4.11.23), encoded by (ABM27_RS06715 and ABM27_RS15870 and ABM27_RS25720) or ABM27_RS25995 or (ABM27_RS24065 and ABM27_RS24210).

Genes: ABM27_RS06715, ABM27_RS15870, ABM27_RS25720, ABM27_RS25995, ABM27_RS24065, ABM27_RS24210, ABM27_RS21350, ABM27_RS07985, ABM27_RS07835